D-Arginine and D-ornithine metabolism in Meiothermus ruber (strain ATCC 35948 / DSM 1279 / VKM B-1258 / 21)
Subsystem of Path2Models BMID000000140705, a genome-scale metabolic model of Meiothermus ruber (strain ATCC 35948 / DSM 1279 / VKM B-1258 / 21). It holds 3 reactions and 1 gene.
The model assigns no subsystems; reactions are grouped by the KEGG pathway of their KEGG reaction, so a group may be only a fragment of its pathway. Arrows are two-way because the pipeline did not curate directions.

1. D-Arginine:2-oxoglutarate aminotransferase, EC 2.6.1.21
   D-argininium(1+) + a 2-oxocarboxylate <=> 5-guanidino-2-oxopentanoate + a D-amino acid  (intracellular)
   Genes: Mrub_2355

2. D-Ornithine:2-oxoglutarate aminotransferase, EC 2.6.1.21
   D-ornithinium(1+) + a 2-oxocarboxylate <=> 5-amino-2-oxopentanoic acid zwitterion + a D-amino acid  (intracellular)
   Genes: Mrub_2355

3. D-Ornithine:oxygen oxidoreductase (deaminating), EC 1.4.3.3
   NH4(+) + 5-amino-2-oxopentanoic acid zwitterion + hydrogen peroxide <=> D-ornithinium(1+) + H2O + dioxygen  (intracellular)
   Genes: Mrub_2355